Lysine metabolism in Brachyspira pilosicoli B2904
Subsystem of AGORA 1.03 Brachyspira pilosicoli B2904, a genome-scale metabolic model of Brachyspira pilosicoli B2904. It holds 7 reactions and 8 genes.

reaction | equation | compartment | EC | gene rule | PMID
Lysine biosynthesis AAA pathway 2/AcetylCoA to Lysine | N2-Acetyl-L-aminoadipyl-delta-phosphate + NADPH -> N2-Acetyl-L-aminoadipate semialdehyde + NADP+ + phosphate | cytosol | - | g.24488.CDS.2072 | -
Acetyl-L,L-diaminopimelate aminotransferase | 2-Oxoglutarate + N6-Acetyl-LL-2,6-diaminoheptanedioate <-> N Acetyl L 2 amino 6 oxopimelate + L-glutamate(1-) | cytosol | - | g.24488.CDS.683 | -
succinyldiaminopimelate transaminase | 2-Oxoglutarate + N-Succinyl-LL-2,6-diaminoheptanedioate <-> L-glutamate(1-) + N-Succinyl-2-L-amino-6-oxoheptanedioate | cytosol | 2.6.1.17 | g.24488.CDS.1678 | -
N-acetyl-L,L-diaminopimelate deacetylase irreversible | H2O + N6-Acetyl-LL-2,6-diaminoheptanedioate -> LL-2,6-Diaminoheptanedioate + acetate | cytosol | - | g.24488.CDS.2062 or g.24488.CDS.1179 or g.24488.CDS.367 | -
diaminopimelate epimerase | LL-2,6-Diaminoheptanedioate <-> meso-2,6-Diaminoheptanedioate | cytosol | 5.1.1.7 | g.24488.CDS.1090 | -
diaminopimelate decarboxylase | meso-2,6-Diaminoheptanedioate + H+ -> CO2 + L-lysinium(1+) | cytosol | 4.1.1.20 | g.24488.CDS.1967 | -
L-2-Amino-6-oxopimelate conversion to 2,3,4,5-Tetrahydrodipicolinate (spontaneous) | L-2-Amino-6-oxopimelate -> H2O + H+ + 2,3,4,5-Tetrahydrodipicolinate | cytosol | - | unknown gene | -

Genes: g.24488.CDS.2072, g.24488.CDS.683, g.24488.CDS.2062, g.24488.CDS.1179, g.24488.CDS.367, g.24488.CDS.1967, g.24488.CDS.1090, g.24488.CDS.1678